One subsystem of AGORA2 Escherichia coli KTE50, a genome-scale metabolic model of Escherichia coli KTE50, version 2.01: 4 reactions and 11 genes.

- Nicotinamide adenine dinucleotide + All-trans-Retinol <-> proton + Nicotinamide adenine dinucleotide - reduced + All-trans-Retinal in the cytosol. Retinol Dehydrogenase (All-Trans) (EC 1.1.1.1, 1.1.1.105), encoded by A1S9_RS07435 or A1S9_RS08985 or A1S9_RS19280 or A1S9_RS13505 or WP_001058802.1 or WP_000855625.1 or A1S9_RS15810. Rhea 21287; KEGG R02124; MetaNetX MNXR103439.
- All-trans-Retinol <-> 11-cis-retinol in the cytosol. Retinol Isomerase (11-Cis) (EC 5.2.1.7), encoded by WP_001216325.1. MetaNetX MNXR104002.
- Palmitoyl-CoA (n-C16:0CoA) + 11-cis-retinol <-> 11-Cis-Retinyl-Palmitate + Coenzyme A in the cytosol. Long-Chain-Alcohol O-Fatty-Acyltransferase (EC 2.3.1.75, 2.3.1.76, 2.3.1.135), encoded by WP_000582992.1 or WP_000086716.1 or A1S9_RS03230. KEGG R08381.
- Acyl coenzyme A + All-trans-Retinol <-> Retinyl Ester + Coenzyme A + proton in the cytosol. Acyl-CoA:retinol O-acyltransferase, encoded by A1S9_RS03230 or WP_000086716.1 or WP_000582992.1.

Genes: WP_000582992.1, WP_000086716.1, A1S9_RS03230, A1S9_RS07435, A1S9_RS08985, A1S9_RS19280, A1S9_RS13505, WP_001058802.1, WP_000855625.1, A1S9_RS15810, WP_001216325.1

Subsystem: Vitamin A metabolism